BPE_RA7 (Devlin-Moyer/macaw): thiazole biosynthesis I (facultative anaerobic bacteria)
Organism: an organism or community that the file does not name
4 reactions and 3 genes.

1. 1-deoxy-D-xylulose 5-phosphate synthase;1-deoxyxylulose-5-phosphate synthase;1-deoxy-D-xylulose-5-phosphate synthase (DXS-RXN), EC 2.2.1.7
   D-glyceraldehyde 3-phosphate + H+ + pyruvate → CO2 + 1-deoxy-D-xylulose 5-phosphate  (system)
   Genes: BP2798

2. 1-deoxy-D-xylulose 5-phosphate:thiol sulfurtransferase;thiazole synthase (THIAZOLSYN2-RXN), EC 2.8.1.10
   2-iminoacetate + 1-deoxy-D-xylulose 5-phosphate + C-terminal Gly-NH-CH(2)-C(O)SH residue → 2-[(2R,5Z)-2-carboxy-4-methylthiazol-5(2H)-ylidene]ethyl phosphate + C-terminal Gly-Gly residue + 2 H2O  (system)
   Genes: BP3597
   Evidence: PMID 14567704

3. cysteine desulfurase;L-cysteine:[protein cysteine] sulfurtransferase (RXN0-308), EC 2.8.1.7
   L-cysteine + -Cys- → L-alanine + C15812  (system)
   Genes: BP1799

4. cysteine :[Thil sulfur-protein cysteine] sulfurtransferase (RXN-14382)
   C15812 + Sulfur-Carrier-Proteins-ThiI → -Cys- + C15812  (system)
   Genes: BP1799
   Evidence: PMID 12714048

Genes: BP2798, BP1799, BP3597